IAI1 (PaulineGHG/aucomana): anaerobic energy metabolism (invertebrates, mitochondrial)
Organism: an organism or community that the file does not name
7 reactions and 14 genes.

1. malate dehydrogenase, (decarboxylating, NAD-requiring) (malic enzyme)
   (S)-malate + NAD+ → pyruvate + CO2 + NADH  (cytosol)
   Genes: ECIAI1_1483

2. pyruvate dehydrogenase, d
   pyruvate + coenzyme A + NAD+ → acetyl-CoA + CO2 + NADH  (cytosol)
   Genes: (ECIAI1_0911) or (ECIAI1_0113) or (ECIAI1_0112)

3. anaerobic class I fumarate hydratase (fumarase B)
   (S)-malate ⇌ H2O + fumarate  (cytosol)
   Genes: (ECIAI1_1662) or (ECIAI1_4352) or (ECIAI1_1663)

4. RXN-14963
   a rhodoquinol + fumarate → a rhodoquinone + succinate  (cytosol)
   Genes: (ECIAI1_4390) or (ECIAI1_4391) or (ECIAI1_4388)

5. propionyl-CoA:succinate-CoA transferase
   propanoyl-CoA + succinate ⇌ propanoate + succinyl-CoA  (cytosol)
   Genes: ECIAI1_3040

6. methylmalonyl-CoA mutase
   (R)-methylmalonyl-CoA ⇌ succinyl-CoA  (cytosol)
   Genes: ECIAI1_3037

7. succinyl-CoA synthetase
   succinate + coenzyme A + ATP ⇌ succinyl-CoA + ADP + phosphate  (cytosol)
   Genes: (ECIAI1_0702) or (ECIAI1_0701)

Genes: ECIAI1_1483, ECIAI1_1662, ECIAI1_4352, ECIAI1_1663, ECIAI1_3037, ECIAI1_0911, ECIAI1_0113, ECIAI1_0112, ECIAI1_4390, ECIAI1_4391, ECIAI1_4388, ECIAI1_3040, ECIAI1_0702, ECIAI1_0701